One subsystem of Lactobacillus plantarum strain UC8491 (Tjmoutinho/Lactobacillus), a genome-scale metabolic model of Lactiplantibacillus plantarum: 16 reactions and 18 genes.
The model file names no subsystems; reactions are grouped by the subsystem or pathway that their identifiers have in BiGG, VMH, KEGG or MetaCyc, so a group may be only a fragment of its pathway.

reaction | equation | compartment | EC | gene rule | PMID
UDPglucose 4-epimerase | UDP-glucose <=> UDP-galactose | cytosol | 5.1.3.2 | 1590_._262_._peg_._1471 or 1590_._262_._peg_._2866 or 1590_._262_._peg_._3167 | -
UDP-D-galactopyranose furanomutase | UDP-galactose <=> UDP-D-galacto-1,4-furanose | cytosol | 5.4.99.9 | 1590_._262_._peg_._3269 | -
UTP:alpha-D-galactose-1-phosphate uridylyltransferase | UTP + D-Galactose 1-phosphate <=> PPi + UDP-galactose | cytosol | 2.7.7.10 | 1590_._262_._peg_._1209 or 1590_._262_._peg_._2865 | -
D-Galactose 6-phosphate ketol-isomerase | 6-Phospho-D-galactose <=> D-Tagatose 6-phosphate | cytosol | 5.3.1.26 | 1590_._262_._peg_._2935 | -
UTP:D-Tagatose 6-phosphate 1-phosphotransferase | UTP + D-Tagatose 6-phosphate <=> UDP + H+ + D-Tagatose 1,6-biphosphate | cytosol | 2.7.1.11 | 1590_._262_._peg_._1682 or 1590_._262_._peg_._2514 | -
CTP:D-Tagatose 6-phosphate 1-phosphotransferase | CTP + D-Tagatose 6-phosphate <=> H+ + CDP + D-Tagatose 1,6-biphosphate | cytosol | 2.7.1.11 | 1590_._262_._peg_._1682 or 1590_._262_._peg_._2514 | -
ATP:D-tagatose-6-phosphate 1-phosphotransferase | ATP + D-Tagatose 6-phosphate <=> ADP + H+ + D-Tagatose 1,6-biphosphate | cytosol | 2.7.1.11, 2.7.1.144, 2.7.1.56 | 1590_._262_._peg_._1462 or 1590_._262_._peg_._1287 or (1590_._262_._peg_._1682 or 1590_._262_._peg_._2514) or 1590_._262_._peg_._2867 | -
ITP:D-Tagatose 6-phosphate 1-phosphotransferase | ITP + D-Tagatose 6-phosphate <=> H+ + IDP + D-Tagatose 1,6-biphosphate | cytosol | 2.7.1.11 | 1590_._262_._peg_._1682 or 1590_._262_._peg_._2514 | -
Galactitol-1-phosphate:NAD oxidoreductase | NAD + Galactitol 1-phosphate <=> NADH + H+ + D-Tagatose 6-phosphate | cytosol | 1.1.1.-, 1.1.1.251 | 1590_._262_._peg_._2927 or 1590_._262_._peg_._2927 | -
a-galactosidase (stachyose) | H2O + Stachyose => Galactose + Melitose | cytosol | 3.2.1.22 | 1590_._262_._peg_._2870 | -
melibiose galactohydrolase | H2O + Melibiose <=> D-Glucose + Galactose | cytosol | 3.2.1.22 | 1590_._262_._peg_._2870 | -
ATP:D-galactose 1-phosphotransferase | ATP + Galactose <=> ADP + H+ + D-Galactose 1-phosphate | cytosol | 2.7.1.6 | 1590_._262_._peg_._2867 | -
Raffinose galactohydrolase | H2O + Melitose => Sucrose + Galactose | cytosol | 3.2.1.22 | 1590_._262_._peg_._2870 | -
sucrose glucohydrolase | H2O + Sucrose => D-Glucose + D-Fructose | cytosol | 3.2.1.10, 3.2.1.20, 3.2.1.48 | 1590_._262_._peg_._2686 or 1590_._262_._peg_._2689 or 1590_._262_._peg_._2703 | -
2-dehydro-3-deoxy-D-galactonate-6-phosphate D-glyceraldehyde-3-phosphate-lyase (pyruvate-forming) | 2-Dehydro-3-deoxy-D-galactonate 6-phosphate <=> Pyruvate + Glyceraldehyde3-phosphate | cytosol | 4.1.2.21, 4.1.2.55 | 1590_._262_._peg_._1803 | -
rxn03838 | H2O + Manninotriose => Galactose + Melibiose | cytosol | 3.2.1.22 | 1590_._262_._peg_._2870 | -

Subsystem: Galactose metabolism